Fatty acid metabolism - Rhodothermaceae bacterium RA
KEGG pathway rbar01212
Organism: Rhodothermaceae bacterium RA (Prokaryotes > Bacteria > Rhodothermota > unclassified Rhodothermaceae)
Derived from the reference map by orthology, which does not show that the pathway is active here.
Class: Pathway map

Fatty acid biosynthesis, initiation (module M00082, complete in this genome)
1) Acetyl-CoA => Malonyl-CoA. ATP + Acetyl-CoA + HCO3- <=> ADP + Orthophosphate + Malonyl-CoA (R00742, EC 6.4.1.2). Catalysed by acetyl-CoA carboxylase, biotin carboxylase subunit: AWN76_007670; acetyl-CoA carboxylase carboxyl transferase subunit alpha: AWN76_010475; acetyl-CoA carboxylase carboxyl transferase subunit beta: AWN76_005090; acetyl-CoA carboxylase biotin carboxyl carrier protein: AWN76_007675.
2) Malonyl-CoA => Malonyl-[acyl-carrier protein]. Malonyl-CoA + Acyl-carrier protein <=> CoA + Malonyl-[acyl-carrier protein] (R01626, EC 2.3.1.39). Catalysed by [acyl-carrier-protein] S-malonyltransferase: AWN76_013520.
3) From the substrate of step 1: Acetyl-CoA => Acetyl-[acyl-carrier protein]. Reaction R01624. No gene is listed for this step.
4) Acetyl-[acyl-carrier protein] + Malonyl-[acyl-carrier protein] => Acetoacetyl-[acp]. Acetyl-[acyl-carrier protein] + Malonyl-[acyl-carrier protein] <=> Acetoacetyl-[acp] + CO2 + Acyl-carrier protein (R04355, EC 2.3.1.179). Catalysed by 3-oxoacyl-[acyl-carrier-protein] synthase II: AWN76_011480.
Alternative to steps 3-4: Acetyl-CoA + Malonyl-[acyl-carrier protein] => Acetoacetyl-[acp]. Acetyl-CoA + Malonyl-[acyl-carrier protein] <=> Acetoacetyl-[acp] + CoA + CO2 (R10707, EC 2.3.1.180). Catalysed by 3-oxoacyl-[acyl-carrier-protein] synthase III: AWN76_013525.

beta-Oxidation (module M00087, partly present)
1) Palmitoyl-CoA => trans-Hexadec-2-enoyl-CoA. Palmitoyl-CoA + FAD <=> trans-Hexadec-2-enoyl-CoA + FADH2 (R01279, EC 1.3.99.-). Catalysed by acyl-CoA dehydrogenase: AWN76_005860.
2) trans-Hexadec-2-enoyl-CoA <=> (S)-3-Hydroxyhexadecanoyl-CoA. Reaction R04738. No gene is listed for this step.
3) (S)-3-Hydroxyhexadecanoyl-CoA <=> 3-Oxopalmitoyl-CoA. (S)-3-Hydroxyhexadecanoyl-CoA + NAD+ <=> 3-Oxopalmitoyl-CoA + NADH + H+ (R04737, EC 1.1.1.35). Catalysed by 3-hydroxyacyl-CoA dehydrogenase: AWN76_005870.
4) 3-Oxopalmitoyl-CoA <=> Tetradecanoyl-CoA + Acetyl-CoA. Tetradecanoyl-CoA + Acetyl-CoA <=> CoA + 3-Oxopalmitoyl-CoA (R03991, EC 2.3.1.16). Catalysed by acetyl-CoA acyltransferase: AWN76_005865.
5) Tetradecanoyl-CoA => trans-Tetradec-2-enoyl-CoA. Tetradecanoyl-CoA + FAD <=> trans-Tetradec-2-enoyl-CoA + FADH2 (R03990, EC 1.3.99.-). Catalysed by acyl-CoA dehydrogenase: AWN76_005860.
6) trans-Tetradec-2-enoyl-CoA <=> (S)-3-Hydroxytetradecanoyl-CoA. Reaction R04740. No gene is listed for this step.
7) (S)-3-Hydroxytetradecanoyl-CoA <=> 3-Oxotetradecanoyl-CoA. (S)-3-Hydroxytetradecanoyl-CoA + NAD+ <=> 3-Oxotetradecanoyl-CoA + NADH (R04739, EC 1.1.1.35). Catalysed by 3-hydroxyacyl-CoA dehydrogenase: AWN76_005870.
8) 3-Oxotetradecanoyl-CoA <=> Lauroyl-CoA + Acetyl-CoA. Lauroyl-CoA + Acetyl-CoA <=> CoA + 3-Oxotetradecanoyl-CoA (R03858, EC 2.3.1.16). Catalysed by acetyl-CoA acyltransferase: AWN76_005865.
9) Lauroyl-CoA => 2-trans-Dodecenoyl-CoA. Lauroyl-CoA + FAD <=> 2-trans-Dodecenoyl-CoA + FADH2 (R03857, EC 1.3.99.-). Catalysed by acyl-CoA dehydrogenase: AWN76_005860.
10) 2-trans-Dodecenoyl-CoA <=> (S)-3-Hydroxydodecanoyl-CoA. Reaction R04170. No gene is listed for this step.
11) (S)-3-Hydroxydodecanoyl-CoA <=> 3-Oxododecanoyl-CoA. (S)-3-Hydroxydodecanoyl-CoA + NAD+ <=> 3-Oxododecanoyl-CoA + NADH + H+ (R04741, EC 1.1.1.35). Catalysed by 3-hydroxyacyl-CoA dehydrogenase: AWN76_005870.
12) 3-Oxododecanoyl-CoA <=> Decanoyl-CoA + Acetyl-CoA. Decanoyl-CoA + Acetyl-CoA <=> CoA + 3-Oxododecanoyl-CoA (R04742, EC 2.3.1.16). Catalysed by acetyl-CoA acyltransferase: AWN76_005865.
13) Decanoyl-CoA => trans-Dec-2-enoyl-CoA. Decanoyl-CoA + FAD <=> trans-Dec-2-enoyl-CoA + FADH2 (R04754, EC 1.3.99.-). Catalysed by acyl-CoA dehydrogenase: AWN76_005860.
14) trans-Dec-2-enoyl-CoA <=> (S)-Hydroxydecanoyl-CoA. Reaction R04744. No gene is listed for this step.
15) (S)-Hydroxydecanoyl-CoA <=> 3-Oxodecanoyl-CoA. (S)-Hydroxydecanoyl-CoA + NAD+ <=> 3-Oxodecanoyl-CoA + NADH + H+ (R04743, EC 1.1.1.35). Catalysed by 3-hydroxyacyl-CoA dehydrogenase: AWN76_005870.
16) 3-Oxodecanoyl-CoA <=> Octanoyl-CoA + Acetyl-CoA. Octanoyl-CoA + Acetyl-CoA <=> CoA + 3-Oxodecanoyl-CoA (R03778, EC 2.3.1.16). Catalysed by acetyl-CoA acyltransferase: AWN76_005865.
17) Octanoyl-CoA => trans-Oct-2-enoyl-CoA. Octanoyl-CoA + FAD <=> trans-Oct-2-enoyl-CoA + FADH2 (R03777, EC 1.3.99.-). Catalysed by acyl-CoA dehydrogenase: AWN76_005860.
18) trans-Oct-2-enoyl-CoA <=> (S)-3-Hydroxyoctanoyl-CoA. Reaction R04746. No gene is listed for this step.
19) (S)-3-Hydroxyoctanoyl-CoA <=> 3-Oxooctanoyl-CoA. (S)-3-Hydroxyoctanoyl-CoA + NAD+ <=> 3-Oxooctanoyl-CoA + NADH + H+ (R04745, EC 1.1.1.35). Catalysed by 3-hydroxyacyl-CoA dehydrogenase: AWN76_005870.
20) 3-Oxooctanoyl-CoA <=> Hexanoyl-CoA + Acetyl-CoA. Hexanoyl-CoA + Acetyl-CoA <=> CoA + 3-Oxooctanoyl-CoA (R04747, EC 2.3.1.16). Catalysed by acetyl-CoA acyltransferase: AWN76_005865.
21) Hexanoyl-CoA => trans-Hex-2-enoyl-CoA. Hexanoyl-CoA + FAD <=> trans-Hex-2-enoyl-CoA + FADH2 (R04751, EC 1.3.99.-). Catalysed by acyl-CoA dehydrogenase: AWN76_005860.
22) trans-Hex-2-enoyl-CoA <=> (S)-Hydroxyhexanoyl-CoA. Reaction R04749. No gene is listed for this step.
23) (S)-Hydroxyhexanoyl-CoA <=> 3-Oxohexanoyl-CoA. (S)-Hydroxyhexanoyl-CoA + NAD+ <=> 3-Oxohexanoyl-CoA + NADH + H+ (R04748, EC 1.1.1.35). Catalysed by 3-hydroxyacyl-CoA dehydrogenase: AWN76_005870.
24) 3-Oxohexanoyl-CoA <=> Butanoyl-CoA + Acetyl-CoA. Acetyl-CoA + Butanoyl-CoA <=> CoA + 3-Oxohexanoyl-CoA (R01177, EC 2.3.1.16, 2.3.1.9). Catalysed by acetyl-CoA C-acetyltransferase: AWN76_006195; acetyl-CoA acyltransferase: AWN76_005865.
25) Butanoyl-CoA <=> Crotonoyl-CoA. Butanoyl-CoA + FAD <=> FADH2 + Crotonoyl-CoA (R01175, EC 1.3.99.-). Catalysed by acyl-CoA dehydrogenase: AWN76_005860.
26) Crotonoyl-CoA <=> (S)-3-Hydroxybutanoyl-CoA. Reaction R03026. No gene is listed for this step.
27) (S)-3-Hydroxybutanoyl-CoA <=> Acetoacetyl-CoA. (S)-3-Hydroxybutanoyl-CoA + NAD+ <=> Acetoacetyl-CoA + NADH + H+ (R01975, EC 1.1.1.35). Catalysed by 3-hydroxyacyl-CoA dehydrogenase: AWN76_005870.
28) Acetoacetyl-CoA <=> Acetyl-CoA. 2 Acetyl-CoA <=> CoA + Acetoacetyl-CoA (R00238, EC 2.3.1.16, 2.3.1.9). Catalysed by acetyl-CoA C-acetyltransferase: AWN76_006195; acetyl-CoA acyltransferase: AWN76_005865.

Further reactions
Acetoacetyl-[acp] => (3R)-3-Hydroxybutanoyl-[acyl-carrier protein]. (3R)-3-Hydroxybutanoyl-[acyl-carrier protein] + NADP+ <=> Acetoacetyl-[acp] + NADPH + H+ (R04533, EC 1.1.1.100). Catalysed by 3-oxoacyl-[acyl-carrier protein] reductase: AWN76_005670, AWN76_013515, AWN76_014265, AWN76_015690, AWN76_016440, AWN76_017155, AWN76_018390.
But-2-enoyl-[acyl-carrier protein] => Butyryl-[acp]. Butyryl-[acp] + NAD+ <=> But-2-enoyl-[acyl-carrier protein] + NADH + H+ (R04429, EC 1.3.1.9). Catalysed by enoyl-[acyl-carrier protein] reductase I: AWN76_007120.
But-2-enoyl-[acyl-carrier protein] => Butyryl-[acp]. Butyryl-[acp] + NADP+ <=> But-2-enoyl-[acyl-carrier protein] + NADPH + H+ (R04430, EC 1.3.1.10). Catalysed by enoyl-[acyl-carrier protein] reductase I: AWN76_007120.
Butyryl-[acp] + Malonyl-[acyl-carrier protein] => 3-Oxohexanoyl-[acp]. Butyryl-[acp] + Malonyl-[acyl-carrier protein] <=> 3-Oxohexanoyl-[acp] + CO2 + Acyl-carrier protein (R04952, EC 2.3.1.179). Catalysed by 3-oxoacyl-[acyl-carrier-protein] synthase II: AWN76_011480.
3-Oxohexanoyl-[acp] => (3R)-3-Hydroxyhexanoyl-[acyl-carrier protein]. (3R)-3-Hydroxyhexanoyl-[acyl-carrier protein] + NADP+ <=> 3-Oxohexanoyl-[acp] + NADPH + H+ (R04953, EC 1.1.1.100). Catalysed by 3-oxoacyl-[acyl-carrier protein] reductase: AWN76_005670, AWN76_013515, AWN76_014265, AWN76_015690, AWN76_016440, AWN76_017155, AWN76_018390.
trans-Hex-2-enoyl-[acp] => Hexanoyl-[acp]. Hexanoyl-[acp] + NAD+ <=> trans-Hex-2-enoyl-[acp] + NADH + H+ (R04955, EC 1.3.1.9). Catalysed by enoyl-[acyl-carrier protein] reductase I: AWN76_007120.
trans-Hex-2-enoyl-[acp] => Hexanoyl-[acp]. Hexanoyl-[acp] + NADP+ <=> trans-Hex-2-enoyl-[acp] + NADPH + H+ (R04956, EC 1.3.1.10). Catalysed by enoyl-[acyl-carrier protein] reductase I: AWN76_007120.
Hexanoyl-[acp] + Malonyl-[acyl-carrier protein] => 3-Oxooctanoyl-[acp]. Hexanoyl-[acp] + Malonyl-[acyl-carrier protein] <=> 3-Oxooctanoyl-[acp] + CO2 + Acyl-carrier protein (R04957, EC 2.3.1.179). Catalysed by 3-oxoacyl-[acyl-carrier-protein] synthase II: AWN76_011480.
3-Oxooctanoyl-[acp] => (3R)-3-Hydroxyoctanoyl-[acyl-carrier protein]. (3R)-3-Hydroxyoctanoyl-[acyl-carrier protein] + NADP+ <=> 3-Oxooctanoyl-[acp] + NADPH + H+ (R04536, EC 1.1.1.100). Catalysed by 3-oxoacyl-[acyl-carrier protein] reductase: AWN76_005670, AWN76_013515, AWN76_014265, AWN76_015690, AWN76_016440, AWN76_017155, AWN76_018390.
trans-Oct-2-enoyl-[acp] => Octanoyl-[acp]. Octanoyl-[acp] + NAD+ <=> trans-Oct-2-enoyl-[acp] + NADH + H+ (R04958, EC 1.3.1.9). Catalysed by enoyl-[acyl-carrier protein] reductase I: AWN76_007120.
trans-Oct-2-enoyl-[acp] => Octanoyl-[acp]. Octanoyl-[acp] + NADP+ <=> trans-Oct-2-enoyl-[acp] + NADPH + H+ (R04959, EC 1.3.1.10). Catalysed by enoyl-[acyl-carrier protein] reductase I: AWN76_007120.
Octanoyl-[acp] + Malonyl-[acyl-carrier protein] => 3-Oxodecanoyl-[acp]. Octanoyl-[acp] + Malonyl-[acyl-carrier protein] <=> 3-Oxodecanoyl-[acp] + CO2 + Acyl-carrier protein (R04960, EC 2.3.1.179). Catalysed by 3-oxoacyl-[acyl-carrier-protein] synthase II: AWN76_011480.
3-Oxodecanoyl-[acp] => (3R)-3-Hydroxydecanoyl-[acyl-carrier protein]. (3R)-3-Hydroxydecanoyl-[acyl-carrier protein] + NADP+ <=> 3-Oxodecanoyl-[acp] + NADPH (R04534, EC 1.1.1.100). Catalysed by 3-oxoacyl-[acyl-carrier protein] reductase: AWN76_005670, AWN76_013515, AWN76_014265, AWN76_015690, AWN76_016440, AWN76_017155, AWN76_018390.
trans-Dec-2-enoyl-[acp] => Decanoyl-[acp]. Decanoyl-[acp] + NAD+ <=> trans-Dec-2-enoyl-[acp] + NADH + H+ (R04961, EC 1.3.1.9). Catalysed by enoyl-[acyl-carrier protein] reductase I: AWN76_007120.
trans-Dec-2-enoyl-[acp] => Decanoyl-[acp]. Decanoyl-[acp] + NADP+ <=> trans-Dec-2-enoyl-[acp] + NADPH + H+ (R04962, EC 1.3.1.10). Catalysed by enoyl-[acyl-carrier protein] reductase I: AWN76_007120.
Decanoyl-[acp] + Malonyl-[acyl-carrier protein] => 3-Oxododecanoyl-[acp]. Decanoyl-[acp] + Malonyl-[acyl-carrier protein] <=> 3-Oxododecanoyl-[acp] + CO2 + Acyl-carrier protein (R04963, EC 2.3.1.179). Catalysed by 3-oxoacyl-[acyl-carrier-protein] synthase II: AWN76_011480.
3-Oxododecanoyl-[acp] => (3R)-3-Hydroxydodecanoyl-[acyl-carrier protein]. (3R)-3-Hydroxydodecanoyl-[acyl-carrier protein] + NADP+ <=> 3-Oxododecanoyl-[acp] + NADPH + H+ (R04964, EC 1.1.1.100). Catalysed by 3-oxoacyl-[acyl-carrier protein] reductase: AWN76_005670, AWN76_013515, AWN76_014265, AWN76_015690, AWN76_016440, AWN76_017155, AWN76_018390.
trans-Dodec-2-enoyl-[acp] => Dodecanoyl-[acyl-carrier protein]. Dodecanoyl-[acyl-carrier protein] + NAD+ <=> trans-Dodec-2-enoyl-[acp] + NADH + H+ (R04724, EC 1.3.1.9). Catalysed by enoyl-[acyl-carrier protein] reductase I: AWN76_007120.
trans-Dodec-2-enoyl-[acp] => Dodecanoyl-[acyl-carrier protein]. Dodecanoyl-[acyl-carrier protein] + NADP+ <=> trans-Dodec-2-enoyl-[acp] + NADPH + H+ (R04725, EC 1.3.1.10). Catalysed by enoyl-[acyl-carrier protein] reductase I: AWN76_007120.
Dodecanoyl-[acyl-carrier protein] + Malonyl-[acyl-carrier protein] => 3-Oxotetradecanoyl-[acp]. Dodecanoyl-[acyl-carrier protein] + Malonyl-[acyl-carrier protein] <=> 3-Oxotetradecanoyl-[acp] + CO2 + Acyl-carrier protein (R04726, EC 2.3.1.179). Catalysed by 3-oxoacyl-[acyl-carrier-protein] synthase II: AWN76_011480.
3-Oxotetradecanoyl-[acp] => (3R)-3-Hydroxytetradecanoyl-[acyl-carrier protein]. (3R)-3-Hydroxytetradecanoyl-[acyl-carrier protein] + NADP+ <=> 3-Oxotetradecanoyl-[acp] + NADPH + H+ (R04566, EC 1.1.1.100). Catalysed by 3-oxoacyl-[acyl-carrier protein] reductase: AWN76_005670, AWN76_013515, AWN76_014265, AWN76_015690, AWN76_016440, AWN76_017155, AWN76_018390.
trans-Tetradec-2-enoyl-[acp] => Tetradecanoyl-[acp]. Tetradecanoyl-[acp] + NAD+ <=> trans-Tetradec-2-enoyl-[acp] + NADH + H+ (R04966, EC 1.3.1.9). Catalysed by enoyl-[acyl-carrier protein] reductase I: AWN76_007120.
trans-Tetradec-2-enoyl-[acp] => Tetradecanoyl-[acp]. Tetradecanoyl-[acp] + NADP+ <=> trans-Tetradec-2-enoyl-[acp] + NADPH + H+ (R04967, EC 1.3.1.10). Catalysed by enoyl-[acyl-carrier protein] reductase I: AWN76_007120.
Tetradecanoyl-[acp] + Malonyl-[acyl-carrier protein] => 3-Oxohexadecanoyl-[acp]. Tetradecanoyl-[acp] + Malonyl-[acyl-carrier protein] <=> 3-Oxohexadecanoyl-[acp] + CO2 + Acyl-carrier protein (R04968, EC 2.3.1.179). Catalysed by 3-oxoacyl-[acyl-carrier-protein] synthase II: AWN76_011480.
3-Oxohexadecanoyl-[acp] => (3R)-3-Hydroxypalmitoyl-[acyl-carrier protein]. (3R)-3-Hydroxypalmitoyl-[acyl-carrier protein] + NADP+ <=> 3-Oxohexadecanoyl-[acp] + NADPH + H+ (R04543, EC 1.1.1.100). Catalysed by 3-oxoacyl-[acyl-carrier protein] reductase: AWN76_005670, AWN76_013515, AWN76_014265, AWN76_015690, AWN76_016440, AWN76_017155, AWN76_018390.
trans-Hexadec-2-enoyl-[acp] => Hexadecanoyl-[acp]. Hexadecanoyl-[acp] + NAD+ <=> trans-Hexadec-2-enoyl-[acp] + NADH + H+ (R04969, EC 1.3.1.9). Catalysed by enoyl-[acyl-carrier protein] reductase I: AWN76_007120.
trans-Hexadec-2-enoyl-[acp] => Hexadecanoyl-[acp]. Hexadecanoyl-[acp] + NADP+ <=> trans-Hexadec-2-enoyl-[acp] + NADPH + H+ (R04970, EC 1.3.1.10). Catalysed by enoyl-[acyl-carrier protein] reductase I: AWN76_007120.
Hexadecanoic acid => Palmitoyl-CoA. ATP + Hexadecanoic acid + CoA <=> AMP + Palmitoyl-CoA + Diphosphate (R01280, EC 6.2.1.3). Catalysed by long-chain-fatty-acid---CoA ligase: AWN76_005880, AWN76_014075.
Hexadecanoyl-[acp] => 3-Oxostearoyl-[acp]. Hexadecanoyl-[acp] + Malonyl-[acyl-carrier protein] <=> 3-Oxostearoyl-[acp] + Acyl-carrier protein + CO2 (R07762, EC 2.3.1.179). Catalysed by 3-oxoacyl-[acyl-carrier-protein] synthase II: AWN76_011480.
3-Oxostearoyl-[acp] => (3R)-3-Hydroxyoctadecanoyl-[acyl-carrier protein]. 3-Oxostearoyl-[acp] + NADPH + H+ <=> (3R)-3-Hydroxyoctadecanoyl-[acyl-carrier protein] + NADP+ (R07763, EC 1.1.1.100). Catalysed by 3-oxoacyl-[acyl-carrier protein] reductase: AWN76_005670, AWN76_013515, AWN76_014265, AWN76_015690, AWN76_016440, AWN76_017155, AWN76_018390.
(2E)-Octadecenoyl-[acp] => Octadecanoyl-[acyl-carrier protein]. (2E)-Octadecenoyl-[acp] + NADH + H+ <=> Octadecanoyl-[acyl-carrier protein] + NAD+ (R07765, EC 1.3.1.9). Catalysed by enoyl-[acyl-carrier protein] reductase I: AWN76_007120.

Modules complete in this genome
beta-Oxidation, acyl-CoA synthesis (M00086)
Fatty acid biosynthesis, initiation (M00082)
